# Cardiolipin Biosynthesis CL(a-13:0/i-12:0/a-15:0/i-19:0) (SMP0045306, PW046212)

Organism: Homo sapiens
Category: Metabolite Pathway / Disease

## Summary
Cardiolipin (CL) is an important component of the inner mitochondrial membrane where it constitutes about 20% of the total lipid composition. It is essential for the optimal function of numerous enzymes that are involved in mitochondrial energy metabolism. (Wikipedia) Cardiolipin biosynthesis occurs mainly in the mitochondria, but there also exists an alternative synthesis route for CDP-diacylglycerol that takes place in the endoplasmic reticulum. This second route may supplement this pathway. All membrane-localized enzymes are coloured dark green in the image. First, dihydroxyacetone phosphate (or glycerone phosphate) from glycolysis is used by the cytosolic enzyme glycerol-3-phosphate dehydrogenase [NAD(+)] to synthesize sn-glycerol 3-phosphate. Second, the mitochondrial outer membrane enzyme glycerol-3-phosphate acyltransferase esterifies an acyl-group to the sn-1 position of sn-glycerol 3-phosphate to form 1-acyl-sn-glycerol 3-phosphate (lysophosphatidic acid or LPA). Third, the enzyme 1-acyl-sn-glycerol-3-phosphate acyltransferase converts LPA into phosphatidic acid (PA or 1,2-diacyl-sn-glycerol 3-phosphate) by esterifying an acyl-group to the sn-2 position of the glycerol backbone. PA is then transferred to the inner mitochondrial membrane to continue cardiolipin synthesis. Fourth, magnesium-dependent phosphatidate cytidylyltransferase catalyzes the conversion of PA into CDP-diacylglycerol. Fifth, CDP-diacylglycerol--glycerol-3-phosphate 3-phosphatidyltransferase synthesizes phosphatidylglycerophosphate (PGP). Sixth, phosphatidylglycerophosphatase and protein-tyrosine phosphatase dephosphorylates PGP to form phosphatidylglycerol (PG). Last, cardiolipin synthase catalyzes the synthesis of cardiolipin by transferring a phosphatidyl group from a second CDP-diacylglycerol to PG. It requires a divalent metal cation cofactor. Newly synthesized cardiolipins undergo remodeling, a process carried out by the enzyme tafazzin. A mutated tafazzin gene disrupts this post-synthetic remodeling and causes Barth syndrome (BTHS), an X-linked human disease (PMID: 16973164). BTHS patients seem to lack acyl specificity and consequently, many potential cardiolipin species can exist (PMID: 16226238).

## Proteins
Phosphatidate cytidylyltransferase 2 (CDS2, O95674); Cardiolipin synthase (CRLS1, Q9UJA2); CDP-diacylglycerol--glycerol-3-phosphate 3-phosphatidyltransferase, mitochondrial (PGS1, Q32NB8); Glycerol-3-phosphate acyltransferase 1, mitochondrial (GPAM, Q9HCL2); Glycerol-3-phosphate dehydrogenase [NAD(+)], cytoplasmic (GPD1, P21695); Phosphatidylglycerophosphatase and protein-tyrosine phosphatase 1 (PTPMT1, Q8WUK0); 1-acyl-sn-glycerol-3-phosphate acyltransferase epsilon (AGPAT5, Q9NUQ2)

## Metabolites
Anteisotridecanoyl-CoA; CDP-DG(a-13:0/i-12:0); CDP-DG(a-15:0/i-19:0); CL(a-13:0/i-12:0/a-15:0/i-19:0); Coenzyme A; Cytidine monophosphate; Cytidine triphosphate; Dihydroxyacetone phosphate; Glycerol 3-phosphate; Hydrogen Ion; Isododecanoyl-CoA; LPA(a-13:0/0:0); NAD; NADH; PA(a-13:0/i-12:0); PG(a-13:0/i-12:0); PGP(a-13:0/i-12:0); Phosphate; Pyrophosphate; Water

## Steps
1. NADH + Dihydroxyacetone phosphate + Hydrogen Ion => NAD + Glycerol 3-phosphate; catalyst: Glycerol-3-phosphate dehydrogenase [NAD(+)], cytoplasmic (GPD1)
2. Anteisotridecanoyl-CoA + Glycerol 3-phosphate => Coenzyme A + LPA(a-13:0/0:0); catalyst: Glycerol-3-phosphate acyltransferase 1, mitochondrial (GPAM)
3. Isododecanoyl-CoA + LPA(a-13:0/0:0) => Coenzyme A + PA(a-13:0/i-12:0); catalyst: 1-acyl-sn-glycerol-3-phosphate acyltransferase epsilon (AGPAT5)
4. PA(a-13:0/i-12:0) + Cytidine triphosphate => CDP-DG(a-13:0/i-12:0) + Pyrophosphate; catalyst: Phosphatidate cytidylyltransferase 2 (CDS2); EC 2.7.7.41
5. CDP-DG(a-13:0/i-12:0) + Glycerol 3-phosphate => Cytidine monophosphate + PGP(a-13:0/i-12:0); catalyst: CDP-diacylglycerol--glycerol-3-phosphate 3-phosphatidyltransferase, mitochondrial (PGS1); EC 2.7.8.5
6. Water + PGP(a-13:0/i-12:0) => PG(a-13:0/i-12:0) + Phosphate; catalyst: Phosphatidylglycerophosphatase and protein-tyrosine phosphatase 1 (PTPMT1)
7. CDP-DG(a-15:0/i-19:0) + PG(a-13:0/i-12:0) => CL(a-13:0/i-12:0/a-15:0/i-19:0) + Cytidine monophosphate; catalyst: Cardiolipin synthase (CRLS1)

## Linked pathways
Glycolysis via Dihydroxyacetone phosphate

## References
PMID 16678169, PMID 21173190, PMID 22409430, PMID 18238778, PMID 16460752, PMID 24549054, PMID 7772607, PMID 14702039, PMID 17974005